# Fatty acid metabolism - Candidatus Bandiella numerosa
KEGG pathway bnu01212
Organism: Candidatus Bandiella numerosa (Prokaryotes > Bacteria > Alphaproteobacteria > Bandiella)
Projected from a reference pathway through KEGG orthologs, so not all of it need apply to this organism.
Class: Pathway map

Fatty acid biosynthesis, elongation (module M00083, complete in this genome):
1. Acetyl-[acyl-carrier protein] + Malonyl-[acyl-carrier protein] => Acetoacetyl-[acp]. Acetyl-[acyl-carrier protein] + Malonyl-[acyl-carrier protein] <=> Acetoacetyl-[acp] + CO2 + Acyl-carrier protein (R04355, EC 2.3.1.179). Catalysed by 3-oxoacyl-[acyl-carrier-protein] synthase II: fabF (N3Z17_00660).
2. Acetoacetyl-[acp] => (3R)-3-Hydroxybutanoyl-[acyl-carrier protein]. (3R)-3-Hydroxybutanoyl-[acyl-carrier protein] + NADP+ <=> Acetoacetyl-[acp] + NADPH + H+ (R04533, EC 1.1.1.100). Catalysed by 3-oxoacyl-[acyl-carrier protein] reductase: fabG (N3Z17_02630).
3. (3R)-3-Hydroxybutanoyl-[acyl-carrier protein] => But-2-enoyl-[acyl-carrier protein]. (3R)-3-Hydroxybutanoyl-[acyl-carrier protein] <=> But-2-enoyl-[acyl-carrier protein] + H2O (R04428, EC 4.2.1.59). Catalysed by 3-hydroxyacyl-[acyl-carrier-protein] dehydratase: fabZ (N3Z17_03790).
4. But-2-enoyl-[acyl-carrier protein] => Butyryl-[acp]. Butyryl-[acp] + NAD+ <=> But-2-enoyl-[acyl-carrier protein] + NADH + H+ (R04429, EC 1.3.1.9). Catalysed by enoyl-[acyl-carrier protein] reductase I: N3Z17_01695. Alternatively: Butyryl-[acp] + NADP+ <=> But-2-enoyl-[acyl-carrier protein] + NADPH + H+ (R04430, EC 1.3.1.10). Catalysed by enoyl-[acyl-carrier protein] reductase I: N3Z17_01695.
5. Butyryl-[acp] + Malonyl-[acyl-carrier protein] => 3-Oxohexanoyl-[acp]. Butyryl-[acp] + Malonyl-[acyl-carrier protein] <=> 3-Oxohexanoyl-[acp] + CO2 + Acyl-carrier protein (R04952, EC 2.3.1.179). Catalysed by 3-oxoacyl-[acyl-carrier-protein] synthase II: fabF.
6. 3-Oxohexanoyl-[acp] => (3R)-3-Hydroxyhexanoyl-[acyl-carrier protein]. (3R)-3-Hydroxyhexanoyl-[acyl-carrier protein] + NADP+ <=> 3-Oxohexanoyl-[acp] + NADPH + H+ (R04953, EC 1.1.1.100). Catalysed by 3-oxoacyl-[acyl-carrier protein] reductase: fabG.
7. (3R)-3-Hydroxyhexanoyl-[acyl-carrier protein] => trans-Hex-2-enoyl-[acp]. (3R)-3-Hydroxyhexanoyl-[acyl-carrier protein] <=> trans-Hex-2-enoyl-[acp] + H2O (R04954, EC 4.2.1.59). Catalysed by 3-hydroxyacyl-[acyl-carrier-protein] dehydratase: fabZ.
8. trans-Hex-2-enoyl-[acp] => Hexanoyl-[acp]. Hexanoyl-[acp] + NAD+ <=> trans-Hex-2-enoyl-[acp] + NADH + H+ (R04955, EC 1.3.1.9). Catalysed by enoyl-[acyl-carrier protein] reductase I: N3Z17_01695. Alternatively: Hexanoyl-[acp] + NADP+ <=> trans-Hex-2-enoyl-[acp] + NADPH + H+ (R04956, EC 1.3.1.10). Catalysed by enoyl-[acyl-carrier protein] reductase I: N3Z17_01695.
9. Hexanoyl-[acp] + Malonyl-[acyl-carrier protein] => 3-Oxooctanoyl-[acp]. Hexanoyl-[acp] + Malonyl-[acyl-carrier protein] <=> 3-Oxooctanoyl-[acp] + CO2 + Acyl-carrier protein (R04957, EC 2.3.1.179). Catalysed by 3-oxoacyl-[acyl-carrier-protein] synthase II: fabF.
10. 3-Oxooctanoyl-[acp] => (3R)-3-Hydroxyoctanoyl-[acyl-carrier protein]. (3R)-3-Hydroxyoctanoyl-[acyl-carrier protein] + NADP+ <=> 3-Oxooctanoyl-[acp] + NADPH + H+ (R04536, EC 1.1.1.100). Catalysed by 3-oxoacyl-[acyl-carrier protein] reductase: fabG.
11. (3R)-3-Hydroxyoctanoyl-[acyl-carrier protein] => trans-Oct-2-enoyl-[acp]. (3R)-3-Hydroxyoctanoyl-[acyl-carrier protein] <=> trans-Oct-2-enoyl-[acp] + H2O (R04537, EC 4.2.1.59). Catalysed by 3-hydroxyacyl-[acyl-carrier-protein] dehydratase: fabZ.
12. trans-Oct-2-enoyl-[acp] => Octanoyl-[acp]. Octanoyl-[acp] + NAD+ <=> trans-Oct-2-enoyl-[acp] + NADH + H+ (R04958, EC 1.3.1.9). Catalysed by enoyl-[acyl-carrier protein] reductase I: N3Z17_01695. Alternatively: Octanoyl-[acp] + NADP+ <=> trans-Oct-2-enoyl-[acp] + NADPH + H+ (R04959, EC 1.3.1.10). Catalysed by enoyl-[acyl-carrier protein] reductase I: N3Z17_01695.
13. Octanoyl-[acp] + Malonyl-[acyl-carrier protein] => 3-Oxodecanoyl-[acp]. Octanoyl-[acp] + Malonyl-[acyl-carrier protein] <=> 3-Oxodecanoyl-[acp] + CO2 + Acyl-carrier protein (R04960, EC 2.3.1.179). Catalysed by 3-oxoacyl-[acyl-carrier-protein] synthase II: fabF.
14. 3-Oxodecanoyl-[acp] => (3R)-3-Hydroxydecanoyl-[acyl-carrier protein]. (3R)-3-Hydroxydecanoyl-[acyl-carrier protein] + NADP+ <=> 3-Oxodecanoyl-[acp] + NADPH (R04534, EC 1.1.1.100). Catalysed by 3-oxoacyl-[acyl-carrier protein] reductase: fabG.
15. (3R)-3-Hydroxydecanoyl-[acyl-carrier protein] => trans-Dec-2-enoyl-[acp]. (3R)-3-Hydroxydecanoyl-[acyl-carrier protein] <=> trans-Dec-2-enoyl-[acp] + H2O (R04535, EC 4.2.1.59). Catalysed by 3-hydroxyacyl-[acyl-carrier-protein] dehydratase: fabZ.
16. trans-Dec-2-enoyl-[acp] => Decanoyl-[acp]. Decanoyl-[acp] + NAD+ <=> trans-Dec-2-enoyl-[acp] + NADH + H+ (R04961, EC 1.3.1.9). Catalysed by enoyl-[acyl-carrier protein] reductase I: N3Z17_01695. Alternatively: Decanoyl-[acp] + NADP+ <=> trans-Dec-2-enoyl-[acp] + NADPH + H+ (R04962, EC 1.3.1.10). Catalysed by enoyl-[acyl-carrier protein] reductase I: N3Z17_01695.
17. Decanoyl-[acp] + Malonyl-[acyl-carrier protein] => 3-Oxododecanoyl-[acp]. Decanoyl-[acp] + Malonyl-[acyl-carrier protein] <=> 3-Oxododecanoyl-[acp] + CO2 + Acyl-carrier protein (R04963, EC 2.3.1.179). Catalysed by 3-oxoacyl-[acyl-carrier-protein] synthase II: fabF.
18. 3-Oxododecanoyl-[acp] => (3R)-3-Hydroxydodecanoyl-[acyl-carrier protein]. (3R)-3-Hydroxydodecanoyl-[acyl-carrier protein] + NADP+ <=> 3-Oxododecanoyl-[acp] + NADPH + H+ (R04964, EC 1.1.1.100). Catalysed by 3-oxoacyl-[acyl-carrier protein] reductase: fabG.
19. (3R)-3-Hydroxydodecanoyl-[acyl-carrier protein] => trans-Dodec-2-enoyl-[acp]. (3R)-3-Hydroxydodecanoyl-[acyl-carrier protein] <=> trans-Dodec-2-enoyl-[acp] + H2O (R04965, EC 4.2.1.59). Catalysed by 3-hydroxyacyl-[acyl-carrier-protein] dehydratase: fabZ.
20. trans-Dodec-2-enoyl-[acp] => Dodecanoyl-[acyl-carrier protein]. Dodecanoyl-[acyl-carrier protein] + NAD+ <=> trans-Dodec-2-enoyl-[acp] + NADH + H+ (R04724, EC 1.3.1.9). Catalysed by enoyl-[acyl-carrier protein] reductase I: N3Z17_01695. Alternatively: Dodecanoyl-[acyl-carrier protein] + NADP+ <=> trans-Dodec-2-enoyl-[acp] + NADPH + H+ (R04725, EC 1.3.1.10). Catalysed by enoyl-[acyl-carrier protein] reductase I: N3Z17_01695.
21. Dodecanoyl-[acyl-carrier protein] + Malonyl-[acyl-carrier protein] => 3-Oxotetradecanoyl-[acp]. Dodecanoyl-[acyl-carrier protein] + Malonyl-[acyl-carrier protein] <=> 3-Oxotetradecanoyl-[acp] + CO2 + Acyl-carrier protein (R04726, EC 2.3.1.179). Catalysed by 3-oxoacyl-[acyl-carrier-protein] synthase II: fabF.
22. 3-Oxotetradecanoyl-[acp] => (3R)-3-Hydroxytetradecanoyl-[acyl-carrier protein]. (3R)-3-Hydroxytetradecanoyl-[acyl-carrier protein] + NADP+ <=> 3-Oxotetradecanoyl-[acp] + NADPH + H+ (R04566, EC 1.1.1.100). Catalysed by 3-oxoacyl-[acyl-carrier protein] reductase: fabG.
23. (3R)-3-Hydroxytetradecanoyl-[acyl-carrier protein] => trans-Tetradec-2-enoyl-[acp]. (3R)-3-Hydroxytetradecanoyl-[acyl-carrier protein] <=> trans-Tetradec-2-enoyl-[acp] + H2O (R04568, EC 4.2.1.59). Catalysed by 3-hydroxyacyl-[acyl-carrier-protein] dehydratase: fabZ.
24. trans-Tetradec-2-enoyl-[acp] => Tetradecanoyl-[acp]. Tetradecanoyl-[acp] + NAD+ <=> trans-Tetradec-2-enoyl-[acp] + NADH + H+ (R04966, EC 1.3.1.9). Catalysed by enoyl-[acyl-carrier protein] reductase I: N3Z17_01695. Alternatively: Tetradecanoyl-[acp] + NADP+ <=> trans-Tetradec-2-enoyl-[acp] + NADPH + H+ (R04967, EC 1.3.1.10). Catalysed by enoyl-[acyl-carrier protein] reductase I: N3Z17_01695.
25. Tetradecanoyl-[acp] + Malonyl-[acyl-carrier protein] => 3-Oxohexadecanoyl-[acp]. Tetradecanoyl-[acp] + Malonyl-[acyl-carrier protein] <=> 3-Oxohexadecanoyl-[acp] + CO2 + Acyl-carrier protein (R04968, EC 2.3.1.179). Catalysed by 3-oxoacyl-[acyl-carrier-protein] synthase II: fabF.
26. 3-Oxohexadecanoyl-[acp] => (3R)-3-Hydroxypalmitoyl-[acyl-carrier protein]. (3R)-3-Hydroxypalmitoyl-[acyl-carrier protein] + NADP+ <=> 3-Oxohexadecanoyl-[acp] + NADPH + H+ (R04543, EC 1.1.1.100). Catalysed by 3-oxoacyl-[acyl-carrier protein] reductase: fabG.
27. (3R)-3-Hydroxypalmitoyl-[acyl-carrier protein] => trans-Hexadec-2-enoyl-[acp]. (3R)-3-Hydroxypalmitoyl-[acyl-carrier protein] <=> trans-Hexadec-2-enoyl-[acp] + H2O (R04544, EC 4.2.1.59). Catalysed by 3-hydroxyacyl-[acyl-carrier-protein] dehydratase: fabZ.
28. trans-Hexadec-2-enoyl-[acp] => Hexadecanoyl-[acp]. Hexadecanoyl-[acp] + NAD+ <=> trans-Hexadec-2-enoyl-[acp] + NADH + H+ (R04969, EC 1.3.1.9). Catalysed by enoyl-[acyl-carrier protein] reductase I: N3Z17_01695. Alternatively: Hexadecanoyl-[acp] + NADP+ <=> trans-Hexadec-2-enoyl-[acp] + NADPH + H+ (R04970, EC 1.3.1.10). Catalysed by enoyl-[acyl-carrier protein] reductase I: N3Z17_01695.

Fatty acid biosynthesis, initiation (module M00082, partly present):
1. Acetyl-CoA => Malonyl-CoA. Reaction R00742. No gene is listed for this step.
2. Malonyl-CoA => Malonyl-[acyl-carrier protein]. Malonyl-CoA + Acyl-carrier protein <=> CoA + Malonyl-[acyl-carrier protein] (R01626, EC 2.3.1.39). Catalysed by [acyl-carrier-protein] S-malonyltransferase: fabD (N3Z17_02625).
3. From the substrate of step 1: Acetyl-CoA => Acetyl-[acyl-carrier protein]. Reaction R01624. No gene is listed for this step.
4. Acetyl-[acyl-carrier protein] + Malonyl-[acyl-carrier protein] => Acetoacetyl-[acp]. Reaction R04355 (fabF), as in step 1 of module M00083.
  Alternative to steps 3-4: Acetyl-CoA + Malonyl-[acyl-carrier protein] => Acetoacetyl-[acp]. Acetyl-CoA + Malonyl-[acyl-carrier protein] <=> Acetoacetyl-[acp] + CoA + CO2 (R10707, EC 2.3.1.180). Catalysed by 3-oxoacyl-[acyl-carrier-protein] synthase III: N3Z17_03030.

Further reactions:
  Hexadecanoyl-[acp] => 3-Oxostearoyl-[acp]. Hexadecanoyl-[acp] + Malonyl-[acyl-carrier protein] <=> 3-Oxostearoyl-[acp] + Acyl-carrier protein + CO2 (R07762, EC 2.3.1.179). Catalysed by 3-oxoacyl-[acyl-carrier-protein] synthase II: fabF.
  3-Oxostearoyl-[acp] => (3R)-3-Hydroxyoctadecanoyl-[acyl-carrier protein]. 3-Oxostearoyl-[acp] + NADPH + H+ <=> (3R)-3-Hydroxyoctadecanoyl-[acyl-carrier protein] + NADP+ (R07763, EC 1.1.1.100). Catalysed by 3-oxoacyl-[acyl-carrier protein] reductase: fabG.
  (3R)-3-Hydroxyoctadecanoyl-[acyl-carrier protein] => (2E)-Octadecenoyl-[acp]. (3R)-3-Hydroxyoctadecanoyl-[acyl-carrier protein] <=> (2E)-Octadecenoyl-[acp] + H2O (R07764, EC 2.3.1.-, 4.2.1.-). Catalysed by 3-hydroxyacyl-[acyl-carrier-protein] dehydratase: fabZ.
  (2E)-Octadecenoyl-[acp] => Octadecanoyl-[acyl-carrier protein]. (2E)-Octadecenoyl-[acp] + NADH + H+ <=> Octadecanoyl-[acyl-carrier protein] + NAD+ (R07765, EC 1.3.1.9). Catalysed by enoyl-[acyl-carrier protein] reductase I: N3Z17_01695.
  Links Stearoyl-CoA and Oleoyl-CoA. Stearoyl-CoA + 2 Ferrocytochrome b5 + Oxygen + 2 H+ <=> Oleoyl-CoA + 2 Ferricytochrome b5 + 2 H2O (R02222, EC 1.14.19.1). Catalysed by stearoyl-CoA desaturase (Delta-9 desaturase): N3Z17_01090.

Modules complete in this genome:
  Fatty acid biosynthesis, elongation (M00083)
